One subsystem of SRR9206015.asm1 (Gibbons-Lab/2021_microbiome_course_data), a genome-scale metabolic model of an organism or community that the file does not name: 16 reactions and 18 genes.
The model file names no subsystems; reactions are grouped by the subsystem or pathway that their identifiers have in BiGG, VMH, KEGG or MetaCyc, so a group may be only a fragment of its pathway.

- Acetaldehyde + Acetyl-CoA + H+ + NADH <=> S-acetoin + CoA + NAD+ in the cytosol. AAAN, encoded by k141_2411_54 and k141_382_22.
- Butanol + NADP+ => Butanal + H+ + NADPH in the cytosol. Alcohol dehydrogenase (butanol) NADP depnedent (EC 1.1.1.-, 1.1.1.1, 1.1.1.188, 1.1.1.2, 1.1.1.21), encoded by k141_3206_206.
- Butanal + H+ + NADH <=> 1-Butanol + NAD+ in the cytosol. Butanol synthase (EC 1.1.1.-), encoded by k141_2670_9 or k141_308_12 or k141_3206_206 or k141_3650_246.
- Butanal + H+ + NADPH => 1-Butanol + NADP+ in the cytosol. Butanol synthase (NADPH) (EC 1.1.1.-, 1.1.1.1, 1.1.1.188, 1.1.1.2, 1.1.1.21), encoded by k141_3206_206.
- (R)-3-Hydroxybutanoate + NAD+ <=> Acetoacetate + H+ + NADH in the cytosol. 3-HYDROXYBUTYRATE-DEHYDROGENASE-RXN (EC 1.1.1.30), encoded by k141_2913_9 or k141_3575_72.
- R R 2 3 Butanediol + NAD+ <=> R Acetoin + H+ + NADH in the cytosol. R R  butanediol dehydrogenase (EC 1.1.1.4), encoded by k141_2913_9 or k141_306_73 or k141_3416_5 or k141_3574_5.
- R Acetoin + NAD+ => Diacetyl + H+ + NADH in the cytosol. Acetoin dehydrogenase (EC 1.1.1.303), encoded by k141_2913_9.
- Diacetyl + NADH + H+ => R Acetoin + NAD+ in the cytosol. ACTD_1, encoded by k141_3206_220.
- R Acetoin + NADP+ => Diacetyl + H+ + NADPH in the cytosol. Acetoin dehydrogenase, encoded by k141_2913_9.
- Diacetyl + NADH + H+ => S-acetoin + NAD+ in the cytosol. SAOR, encoded by k141_3206_220.
- ATP + Butyrate (n-C4:0) <=> ADP + Butanoyl phosphate in the cytosol. Butyrate kinase (EC 2.7.2.7), encoded by k141_1007_58.
- Butanoyl-CoA + Phosphate <=> Butanoyl phosphate + CoA in the cytosol. Phosphate butyryltransferase (EC 2.3.1.19), encoded by k141_1007_57 or k141_3206_48.
- CO2 + H2O <=> H+ + Bicarbonate in the cytosol. HCO3 equilibration reaction (EC 4.2.1.1), encoded by k141_2131_1 or k141_2820_10 (can also be spontaneous).
- Crotonoyl-CoA + H+ + NADPH => Butanoyl-CoA + NADP+ in the cytosol. T2ECR, encoded by k141_2294_45.
- Butanoyl-CoA + H+ + NADPH => Butanal + CoA + NADP+ in the cytosol. BNOCA, encoded by k141_3206_206.
- Butanoyl-CoA + H+ + NADH => Butanal + CoA + NAD+ in the cytosol. Butyryl-coA reductase (NADH) (EC 1.2.1.10, 1.2.1.57, 1.2.1.87), encoded by k141_3206_206.

Genes: k141_2411_54, k141_382_22, k141_2913_9, k141_3206_220, k141_3206_206, k141_3575_72, k141_306_73, k141_3416_5, k141_3574_5, k141_2670_9, k141_308_12, k141_3650_246, k141_1007_58, k141_2131_1, k141_2820_10, k141_1007_57, k141_3206_48, k141_2294_45

Subsystem: Butanoate metabolism